Model Exported from COBRA Toolbox (emilpaulitz/PCM): Biosynthesis of various nucleotide sugars
Organism: an organism or community that the file does not name
7 reactions and 17 genes.

reaction | equation | compartment | EC | gene rule | PMID
R06514: dTDP-4-dehydro-6-deoxy-alpha-D-glucose 3,5-epimerase; | dTDP-4-oxo-6-deoxy-D-glucose → dTDP-4-dehydro-beta-L-rhamnose | chloroplast | 5.1.3.13 | Potri.001G112000 or Potri.003G120000 or Potri.018G008800 | -
R02777: dTDP-beta-L-rhamnose:NADP+ 4-oxidoreductase; | NADPH + H+, proton + dTDP-4-dehydro-beta-L-rhamnose → NADP+ + dTDP-L-rhamnose | chloroplast | 1.1.1.133 | Potri.001G112000 or Potri.003G120000 or Potri.018G008800 | -
R00888: GDP-alpha-D-mannose 4,6-hydro-lyase (GDP-4-dehydro-alpha-D-rhamnose-forming); | GDP-mannose → H2O, water + GDP-4-dehydro-6-deoxy-D-mannose | chloroplast | 4.2.1.47 | Potri.005G116200 or Potri.007G013900 | -
R00286: UDP-glucose:NAD+ 6-oxidoreductase | H2O, water + 2 NAD+ + UDP-Glucose → 2 NADH + UDP-glucuronate | chloroplast | 1.1.1.22 | Potri.008G094300 or Potri.010G159800 or Potri.017G092000 or Potri.004G118600 | -
R05692: GDP-L-fucose:NADP+ 4-oxidoreductase (3,5-epimerizing) | NADPH + H+, proton + GDP-4-dehydro-6-deoxy-D-mannose → NADP+ + GDP-L-fucose | chloroplast | 1.1.1.271 | lcl_NC_045146.1_prot_XP_031493597.1_230 | -
R00293: UDP-glucose 4,6-hydro-lyase (UDP-4-dehydro-6-deoxy-D-glucose-forming) | UDP-Glucose + 2 H+, proton → H2O, water + UDP-4-dehydro-6-deoxy-D-glucose | chloroplast | 4.2.1.76 | Potri.001G383500 or Potri.011G103700 or Potri.006G272700 | -
R00416: UTP:N-acetyl-alpha-D-glucosamine-1-phosphate uridylyltransferase | Uridine triphosphate + H+, proton + N-Acetyl-alpha-D-glucosamine 1-phosphate → Diphosphate, Pyrophosphate + UDP-N-acetyl-alpha-D-glucosamine | chloroplast | 2.7.7.23 | Potri.001G159700 or Potri.003G074700 or Potri.002G077400 or Potri.005G183200 | -